AGORA2 Enterobacter cloacae subsp cloacae GS1: Fatty acid synthesis
Organism: Enterobacter cloacae subsp cloacae GS1
126 reactions and 13 genes.

reaction | equation | compartment | EC | gene rule | PMID
3OAS2M3: 2-methylpropionyl-ACPmalonyl-[acyl-carrier-protein] C-acyltransferase (decarboxylating) | 2-methylpropionyl-ACP,isobutyryl-ACP + proton + Malonyl-[acyl-carrier protein] → 4-methyl-3-oxo-pentanoyl-ACP + acyl carrier protein + Carbon dioxide | cytosol | 2.3.1.41 | PGS1_05805 and PGS1_05785 | -
3OAR4M5: 4-methyl-3-oxo-pentanoyl-ACPNADP+ oxidoreductase | 4-methyl-3-oxo-pentanoyl-ACP + proton + Nicotinamide adenine dinucleotide phosphate - reduced ⇌ 4-methyl-3-hydroxy-pentanoyl-ACP + Nicotinamide adenine dinucleotide phosphate | cytosol | 1.1.1.100 | PGS1_21581 or PGS1_05795 or PGS1_23105 or PGS1_19765 | -
3OAS3M4: 3-methylbutanoyl-ACPmalonyl-[acyl-carrier-protein] C-acyltransferase (decarboxylating) | 3-methylbutanoyl-ACP,isovaleryl-ACP + proton + Malonyl-[acyl-carrier protein] → 5-methyl-3-oxo-hexanoyl-ACP + acyl carrier protein + Carbon dioxide | cytosol | 2.3.1.41 | PGS1_05805 and PGS1_05785 | -
3OAR5M6: 5-methyl-3-oxo-hexanoyl-ACPNADP+ oxidoreductase | 5-methyl-3-oxo-hexanoyl-ACP + proton + Nicotinamide adenine dinucleotide phosphate - reduced ⇌ 5-methyl-3-hydroxy-hexanoyl-ACP + Nicotinamide adenine dinucleotide phosphate | cytosol | 1.1.1.100 | PGS1_23105 or PGS1_19765 or PGS1_21581 or PGS1_05795 | -
3HAD5M6: 5-methyl-3-hydroxy-hexanoyl-ACP hydro-lyase | 5-methyl-3-hydroxy-hexanoyl-ACP → 5-methyl-trans-hex-2-enoyl-ACP + Water | cytosol | 4.2.1.59 | - | -
EAR5M6x: 5-methyl-trans-hex-2-enoyl-ACPNAD+ oxidoreductase (A-specific) | 5-methyl-trans-hex-2-enoyl-ACP + proton + Nicotinamide adenine dinucleotide - reduced → 5-methyl-hexanoyl-ACP + Nicotinamide adenine dinucleotide | cytosol | 1.3.1.9 | PGS1_02480 | -
3OAS5M6: 5-methyl-hexanoyl-ACPmalonyl-[acyl-carrier-protein] C-acyltransferase (decarboxylating) | 5-methyl-hexanoyl-ACP + proton + Malonyl-[acyl-carrier protein] → 7-methyl-3-oxo-octanoyl-ACP + acyl carrier protein + Carbon dioxide | cytosol | 2.3.1.41 | PGS1_05805 and PGS1_05785 | -
3OAR7M8: 7-methyl-3-oxo-octanoyl-ACPNADP+ oxidoreductase | 7-methyl-3-oxo-octanoyl-ACP + proton + Nicotinamide adenine dinucleotide phosphate - reduced ⇌ 7-methyl-3-hydroxy-octanoyl-ACP + Nicotinamide adenine dinucleotide phosphate | cytosol | 1.1.1.100 | PGS1_05795 or PGS1_21581 or PGS1_19765 or PGS1_23105 | -
3HAD7M8: 7-methyl-3-hydroxy-octanoyl-ACP hydro-lyase | 7-methyl-3-hydroxy-octanoyl-ACP → 7-methyl-trans-oct-2-enoyl-ACP + Water | cytosol | 4.2.1.59 | - | -
EAR7M8x: 7-methyl-trans-oct-2-enoyl-ACPNAD+ oxidoreductase (A-specific) | 7-methyl-trans-oct-2-enoyl-ACP + proton + Nicotinamide adenine dinucleotide - reduced → 7-methyl-octanoyl-ACP + Nicotinamide adenine dinucleotide | cytosol | 1.3.1.9 | PGS1_02480 | -
3OAS7M8: 7-methyl-octanoyl-ACPmalonyl-[acyl-carrier-protein] C-acyltransferase (decarboxylating) | 7-methyl-octanoyl-ACP + proton + Malonyl-[acyl-carrier protein] → 9-methyl-3-oxo-decanoyl-ACP + acyl carrier protein + Carbon dioxide | cytosol | 2.3.1.41 | PGS1_05785 and PGS1_05805 | -
3OAR9M10: 9-methyl-3-oxo-decanoyl-ACPNADP+ oxidoreductase | 9-methyl-3-oxo-decanoyl-ACP + proton + Nicotinamide adenine dinucleotide phosphate - reduced ⇌ 9-methyl-3-hydroxy-decanoyl-ACP + Nicotinamide adenine dinucleotide phosphate | cytosol | 1.1.1.100 | PGS1_21581 or PGS1_05795 or PGS1_23105 or PGS1_19765 | -
3HAD9M10: 9-methyl-3-hydroxy-decanoyl-ACP hydro-lyase | 9-methyl-3-hydroxy-decanoyl-ACP → 9-methyl-trans-dec-2-enoyl-ACP + Water | cytosol | 4.2.1.59 | - | -
EAR9M10x: 9-methyl-trans-dec-2-enoyl-ACPNAD+ oxidoreductase (A-specific) | 9-methyl-trans-dec-2-enoyl-ACP + proton + Nicotinamide adenine dinucleotide - reduced → 9-methyl-decanoyl-ACP + Nicotinamide adenine dinucleotide | cytosol | 1.3.1.9 | PGS1_02480 | -
3OAS9M10: 9-methyl-decanoyl-ACPmalonyl-[acyl-carrier-protein] C-acyltransferase (decarboxylating) | 9-methyl-decanoyl-ACP + proton + Malonyl-[acyl-carrier protein] → 11-methyl-3-oxo-dodecanoyl-ACP + acyl carrier protein + Carbon dioxide | cytosol | 2.3.1.41 | PGS1_05805 and PGS1_05785 | -
3OAR11M12: 11-methyl-3-oxo-dodecanoyl-ACPNADP+ oxidoreductase | 11-methyl-3-oxo-dodecanoyl-ACP + proton + Nicotinamide adenine dinucleotide phosphate - reduced ⇌ 11-methyl-3-hydroxy-dodecanoyl-ACP + Nicotinamide adenine dinucleotide phosphate | cytosol | 1.1.1.100 | PGS1_23105 or PGS1_19765 or PGS1_21581 or PGS1_05795 | -
3HAD11M12: 11-methyl-3-hydroxy-dodecanoyl-ACP hydro-lyase | 11-methyl-3-hydroxy-dodecanoyl-ACP → 11-methyl-trans-dodec-2-enoyl-ACP + Water | cytosol | 4.2.1.59 | - | -
EAR11M12x: 11-methyl-trans-dodec-2-enoyl-ACPNAD+ oxidoreductase (A-specific) | 11-methyl-trans-dodec-2-enoyl-ACP + proton + Nicotinamide adenine dinucleotide - reduced → 11-methyl-dodecanoyl-ACP + Nicotinamide adenine dinucleotide | cytosol | 1.3.1.9 | PGS1_02480 | -
3OAS11M12: 11-methyl-dodecanoyl-ACPmalonyl-[acyl-carrier-protein] C-acyltransferase (decarboxylating) | 11-methyl-dodecanoyl-ACP + proton + Malonyl-[acyl-carrier protein] → 13-methyl-3-oxo-tetra-decanoyl-ACP + acyl carrier protein + Carbon dioxide | cytosol | 2.3.1.41 | PGS1_05785 and PGS1_05805 | -
3OAR13M14: 13-methyl-3-oxo-tetra-decanoyl-ACPNADP+ oxidoreductase | 13-methyl-3-oxo-tetra-decanoyl-ACP + proton + Nicotinamide adenine dinucleotide phosphate - reduced ⇌ 13-methyl-3-hydroxy-tetra-decanoyl-ACP + Nicotinamide adenine dinucleotide phosphate | cytosol | 1.1.1.100 | PGS1_05795 or PGS1_21581 or PGS1_19765 or PGS1_23105 | -
3HAD13M14: 13-methyl-3-hydroxy-tetra-decanoyl-ACP hydro-lyase | 13-methyl-3-hydroxy-tetra-decanoyl-ACP → 13-methyl-trans-tetra-dec-2-enoyl-ACP + Water | cytosol | 4.2.1.59 | - | -
EAR13M14x: 13-methyl-trans-tetra-dec-2-enoyl-ACPNAD+ oxidoreductase (A-specific) | 13-methyl-trans-tetra-dec-2-enoyl-ACP + proton + Nicotinamide adenine dinucleotide - reduced → 13-methyl-tetra-decanoyl-ACP + Nicotinamide adenine dinucleotide | cytosol | 1.3.1.9 | PGS1_02480 | -
3OAS13M14: 13-methyl-tetra-decanoyl-ACPmalonyl-[acyl-carrier-protein] C-acyltransferase (decarboxylating) | 13-methyl-tetra-decanoyl-ACP + proton + Malonyl-[acyl-carrier protein] → 15-methyl-3-oxo-hexa-decanoyl-ACP + acyl carrier protein + Carbon dioxide | cytosol | 2.3.1.41 | PGS1_05785 and PGS1_05805 | -
3OAR15M16: 15-methyl-3-oxo-hexa-decanoyl-ACPNADP+ oxidoreductase | 15-methyl-3-oxo-hexa-decanoyl-ACP + proton + Nicotinamide adenine dinucleotide phosphate - reduced ⇌ 15-methyl-3-hydroxy-hexa-decanoyl-ACP + Nicotinamide adenine dinucleotide phosphate | cytosol | 1.1.1.100 | PGS1_21581 or PGS1_05795 or PGS1_23105 or PGS1_19765 | -
3HAD15M16: 15-methyl-3-hydroxy-hexa-decanoyl-ACP hydro-lyase | 15-methyl-3-hydroxy-hexa-decanoyl-ACP → 15-methyl-trans-hexa-dec-2-enoyl-ACP + Water | cytosol | 4.2.1.59 | - | -
EAR15M16x: 15-methyl-trans-hexa-dec-2-enoyl-ACPNAD+ oxidoreductase (A-specific) | 15-methyl-trans-hexa-dec-2-enoyl-ACP + proton + Nicotinamide adenine dinucleotide - reduced → 15-methyl-hexa-decanoyl-ACP + Nicotinamide adenine dinucleotide | cytosol | 1.3.1.9 | PGS1_02480 | -
3OAS4M3O6: 4-methyl-3-oxo-hexanoyl-ACPmalonyl-[acyl-carrier-protein] C-acyltransferase (decarboxylating) | 2-methylbutanoyl-ACP,2-methylbutyryl-ACP + proton + Malonyl-[acyl-carrier protein] → 4-methyl-3-oxo-hexanoyl-ACP + acyl carrier protein + Carbon dioxide | cytosol | 2.3.1.41 | PGS1_05805 and PGS1_05785 | -
3OAR4M6: 4-methyl-3-oxo-hexanoyl-ACPNADP+ oxidoreductase | 4-methyl-3-oxo-hexanoyl-ACP + proton + Nicotinamide adenine dinucleotide phosphate - reduced ⇌ 4-methyl-3-hydroxy-hexanoyl-ACP + Nicotinamide adenine dinucleotide phosphate | cytosol | 1.1.1.100 | PGS1_05795 or PGS1_21581 or PGS1_19765 or PGS1_23105 | -
3HAD4M6: 4-methyl-3-hydroxy-hexanoyl-ACP hydro-lyase | 4-methyl-3-hydroxy-hexanoyl-ACP → 4-methyl-trans-hex-2-enoyl-ACP + Water | cytosol | 4.2.1.59 | - | -
EAR4M6x: 4-methyl-trans-hex-2-enoyl-ACPNAD+ oxidoreductase (A-specific) | 4-methyl-trans-hex-2-enoyl-ACP + proton + Nicotinamide adenine dinucleotide - reduced → 4-methyl-hexanoyl-ACP + Nicotinamide adenine dinucleotide | cytosol | 1.3.1.9 | PGS1_02480 | -
3OAS4M6: 4-methyl-hexanoyl-ACPmalonyl-[acyl-carrier-protein] C-acyltransferase (decarboxylating) | 4-methyl-hexanoyl-ACP + proton + Malonyl-[acyl-carrier protein] → 6-methyl-3-oxo-octanoyl-ACP + acyl carrier protein + Carbon dioxide | cytosol | 2.3.1.41 | PGS1_05785 and PGS1_05805 | -
3OAR6M8: 6-methyl-3-oxo-octanoyl-ACPNADP+ oxidoreductase | 6-methyl-3-oxo-octanoyl-ACP + proton + Nicotinamide adenine dinucleotide phosphate - reduced ⇌ 6-methyl-3-hydroxy-octanoyl-ACP + Nicotinamide adenine dinucleotide phosphate | cytosol | 1.1.1.100 | PGS1_05795 or PGS1_21581 or PGS1_19765 or PGS1_23105 | -
3HAD6M8: 6-methyl-3-hydroxy-octanoyl-ACP hydro-lyase | 6-methyl-3-hydroxy-octanoyl-ACP → 6-methyl-trans-oct-2-enoyl-ACP + Water | cytosol | 4.2.1.59 | - | -
EAR6M8x: 6-methyl-trans-oct-2-enoyl-ACPNAD+ oxidoreductase (A-specific) | 6-methyl-trans-oct-2-enoyl-ACP + proton + Nicotinamide adenine dinucleotide - reduced → 6-methyl-octanoyl-ACP + Nicotinamide adenine dinucleotide | cytosol | 1.3.1.9 | PGS1_02480 | -
3OAS6M8: 6-methyl-octanoyl-ACPmalonyl-[acyl-carrier-protein] C-acyltransferase (decarboxylating) | 6-methyl-octanoyl-ACP + proton + Malonyl-[acyl-carrier protein] → 8-methyl-3-oxo-decanoyl-ACP + acyl carrier protein + Carbon dioxide | cytosol | 2.3.1.41 | PGS1_05785 and PGS1_05805 | -
3OAR8M10: 8-methyl-3-oxo-decanoyl-ACPNADP+ oxidoreductase | 8-methyl-3-oxo-decanoyl-ACP + proton + Nicotinamide adenine dinucleotide phosphate - reduced ⇌ 8-methyl-3-hydroxy-decanoyl-ACP + Nicotinamide adenine dinucleotide phosphate | cytosol | 1.1.1.100 | PGS1_23105 or PGS1_19765 or PGS1_21581 or PGS1_05795 | -
3HAD8M10: 8-methyl-3-hydroxy-decanoyl-ACP hydro-lyase | 8-methyl-3-hydroxy-decanoyl-ACP → 8-methyl-trans-dec-2-enoyl-ACP + Water | cytosol | 4.2.1.59 | - | -
EAR8M10x: 8-methyl-trans-dec-2-enoyl-ACPNAD+ oxidoreductase (A-specific) | 8-methyl-trans-dec-2-enoyl-ACP + proton + Nicotinamide adenine dinucleotide - reduced → 8-methyl-decanoyl-ACP + Nicotinamide adenine dinucleotide | cytosol | 1.3.1.9 | PGS1_02480 | -
3OAS8M10: 8-methyl-decanoyl-ACPmalonyl-[acyl-carrier-protein] C-acyltransferase (decarboxylating) | 8-methyl-decanoyl-ACP + proton + Malonyl-[acyl-carrier protein] → 10-methyl-3-oxo-dodecanoyl-ACP + acyl carrier protein + Carbon dioxide | cytosol | 2.3.1.41 | PGS1_05805 and PGS1_05785 | -
3OAR10M12: 10-methyl-3-oxo-dodecanoyl-ACPNADP+ oxidoreductase | 10-methyl-3-oxo-dodecanoyl-ACP + proton + Nicotinamide adenine dinucleotide phosphate - reduced ⇌ 10-methyl-3-hydroxy-dodecanoyl-ACP + Nicotinamide adenine dinucleotide phosphate | cytosol | 1.1.1.100 | PGS1_05795 or PGS1_21581 or PGS1_19765 or PGS1_23105 | -
3HAD10M12: 10-methyl-3-hydroxy-dodecanoyl-ACP hydro-lyase | 10-methyl-3-hydroxy-dodecanoyl-ACP → 10-methyl-trans-dodec-2-enoyl-ACP + Water | cytosol | 4.2.1.59 | - | -
EAR10M12x: 10-methyl-trans-dodec-2-enoyl-ACPNAD+ oxidoreductase (A-specific) | 10-methyl-trans-dodec-2-enoyl-ACP + proton + Nicotinamide adenine dinucleotide - reduced → 10-methyl-dodecanoyl-ACP + Nicotinamide adenine dinucleotide | cytosol | 1.3.1.9 | PGS1_02480 | -
3OAS10M12: 10-methyl-dodecanoyl-ACPmalonyl-[acyl-carrier-protein] C-acyltransferase (decarboxylating) | 10-methyl-dodecanoyl-ACP + proton + Malonyl-[acyl-carrier protein] → 12-methyl-3-oxo-tetra-decanoyl-ACP + acyl carrier protein + Carbon dioxide | cytosol | 2.3.1.41 | PGS1_05785 and PGS1_05805 | -
3OAR12M14: 12-methyl-3-oxo-tetra-decanoyl-ACPNADP+ oxidoreductase | 12-methyl-3-oxo-tetra-decanoyl-ACP + proton + Nicotinamide adenine dinucleotide phosphate - reduced ⇌ 12-methyl-3-hydroxy-tetra-decanoyl-ACP + Nicotinamide adenine dinucleotide phosphate | cytosol | 1.1.1.100 | PGS1_05795 or PGS1_21581 or PGS1_19765 or PGS1_23105 | -
3HAD12M14: 12-methyl-3-hydroxy-tetra-decanoyl-ACP hydro-lyase | 12-methyl-3-hydroxy-tetra-decanoyl-ACP → 12-methyl-trans-tetra-dec-2-enoyl-ACP + Water | cytosol | 4.2.1.59 | - | -
EAR12M14x: 12-methyl-trans-tetra-dec-2-enoyl-ACPNAD+ oxidoreductase (A-specific) | 12-methyl-trans-tetra-dec-2-enoyl-ACP + proton + Nicotinamide adenine dinucleotide - reduced → 12-methyl-tetra-decanoyl-ACP + Nicotinamide adenine dinucleotide | cytosol | 1.3.1.9 | PGS1_02480 | -
3OAS12M14: 12-methyl-tetra-decanoyl-ACPmalonyl-[acyl-carrier-protein] C-acyltransferase (decarboxylating) | 12-methyl-tetra-decanoyl-ACP + proton + Malonyl-[acyl-carrier protein] → 14-methyl-3-oxo-hexa-decanoyl-ACP + acyl carrier protein + Carbon dioxide | cytosol | 2.3.1.41 | PGS1_05785 and PGS1_05805 | -
3OAR14M16: 14-methyl-3-oxo-hexa-decanoyl-ACPNADP+ oxidoreductase | 14-methyl-3-oxo-hexa-decanoyl-ACP + proton + Nicotinamide adenine dinucleotide phosphate - reduced ⇌ 14-methyl-3-hydroxy-hexa-decanoyl-ACP + Nicotinamide adenine dinucleotide phosphate | cytosol | 1.1.1.100 | PGS1_21581 or PGS1_05795 or PGS1_23105 or PGS1_19765 | -
3HAD14M16: 14-methyl-3-hydroxy-hexa-decanoyl-ACP hydro-lyase | 14-methyl-3-hydroxy-hexa-decanoyl-ACP → 14-methyl-trans-hexa-dec-2-enoyl-ACP + Water | cytosol | 4.2.1.59 | - | -
EAR14M16x: 14-methyl-trans-hexa-dec-2-enoyl-ACPNAD+ oxidoreductase (A-specific) | 14-methyl-trans-hexa-dec-2-enoyl-ACP + proton + Nicotinamide adenine dinucleotide - reduced → 14-methyl-hexa-decanoyl-ACP + Nicotinamide adenine dinucleotide | cytosol | 1.3.1.9 | PGS1_02480 | -
EAR10M11x: 10-methyl-trans-undec-2-enoyl-ACPNAD+ oxidoreductase (A-specific) | 10-methyl-trans-undec-2-enoyl-ACP + proton + Nicotinamide adenine dinucleotide - reduced → 10-methyl-undecanoyl-ACP + Nicotinamide adenine dinucleotide | cytosol | 1.3.1.9 | PGS1_02480 | -
3OAS10M11: 10-methyl-undecanoyl-ACPmalonyl-[acyl-carrier-protein] C-acyltransferase (decarboxylating) | 10-methyl-undecanoyl-ACP + proton + Malonyl-[acyl-carrier protein] → 12-methyl-3-oxo-tridecanoyl-ACP + acyl carrier protein + Carbon dioxide | cytosol | 2.3.1.41 | PGS1_05805 and PGS1_05785 | -
3OAR12M13: 12-methyl-3-oxo-tridecanoyl-ACPNADP+ oxidoreductase | 12-methyl-3-oxo-tridecanoyl-ACP + proton + Nicotinamide adenine dinucleotide phosphate - reduced ⇌ 12-methyl-3-hydroxy-tridecanoyl-ACP + Nicotinamide adenine dinucleotide phosphate | cytosol | 1.1.1.100 | PGS1_19765 or PGS1_23105 or PGS1_05795 or PGS1_21581 | -
EAR12M13x: 12-methyl-trans-tridec-2-enoyl-ACPNAD+ oxidoreductase (A-specific) | 12-methyl-trans-tridec-2-enoyl-ACP + proton + Nicotinamide adenine dinucleotide - reduced → 12-methyl-tridecanoyl-ACP + Nicotinamide adenine dinucleotide | cytosol | 1.3.1.9 | PGS1_02480 | -
3OAS12M13: 12-methyl-tridecanoyl-ACPmalonyl-[acyl-carrier-protein] C-acyltransferase (decarboxylating) | 12-methyl-tridecanoyl-ACP + proton + Malonyl-[acyl-carrier protein] → 14-methyl-3-oxo-pentadecanoyl-ACP + acyl carrier protein + Carbon dioxide | cytosol | 2.3.1.41 | PGS1_05785 and PGS1_05805 | -
3OAR14M15: 14-methyl-3-oxo-pentadecanoyl-ACPNADP+ oxidoreductase | 14-methyl-3-oxo-pentadecanoyl-ACP + proton + Nicotinamide adenine dinucleotide phosphate - reduced ⇌ 14-methyl-3-hydroxy-pentadecanoyl-ACP + Nicotinamide adenine dinucleotide phosphate | cytosol | 1.1.1.100 | PGS1_23105 or PGS1_19765 or PGS1_21581 or PGS1_05795 | -
EAR14M15x: 14-methyl-trans-pentadec-2-enoyl-ACPNAD+ oxidoreductase (A-specific) | 14-methyl-trans-pentadec-2-enoyl-ACP + proton + Nicotinamide adenine dinucleotide - reduced → 14-methyl-pentadecanoyl-ACP + Nicotinamide adenine dinucleotide | cytosol | 1.3.1.9 | PGS1_02480 | -
EAR4M5x: 4-methyl-trans-pent-2-enoyl-ACPNAD+ oxidoreductase (A-specific) | 4-methyl-trans-pent-2-enoyl-ACP + proton + Nicotinamide adenine dinucleotide - reduced → 4-methyl-pentanoyl-ACP + Nicotinamide adenine dinucleotide | cytosol | 1.3.1.9 | PGS1_02480 | -
3OAS4M5: 4-methyl-pentanoyl-ACPmalonyl-[acyl-carrier-protein] C-acyltransferase (decarboxylating) | 4-methyl-pentanoyl-ACP + proton + Malonyl-[acyl-carrier protein] → 6-methyl-3-oxo-heptanoyl-ACP + acyl carrier protein + Carbon dioxide | cytosol | 2.3.1.41 | PGS1_05785 and PGS1_05805 | -
3OAR6M7: 6-methyl-3-oxo-heptanoyl-ACPNADP+ oxidoreductase | 6-methyl-3-oxo-heptanoyl-ACP + proton + Nicotinamide adenine dinucleotide phosphate - reduced ⇌ 6-methyl-3-hydroxy-heptanoyl-ACP + Nicotinamide adenine dinucleotide phosphate | cytosol | 1.1.1.100 | PGS1_19765 or PGS1_23105 or PGS1_05795 or PGS1_21581 | -
EAR6M7x: 6-methyl-trans-hept-2-enoyl-ACPNAD+ oxidoreductase (A-specific) | 6-methyl-trans-hept-2-enoyl-ACP + proton + Nicotinamide adenine dinucleotide - reduced → 6-methyl-heptanoyl-ACP + Nicotinamide adenine dinucleotide | cytosol | 1.3.1.9 | PGS1_02480 | -
3OAS6M7: 6-methyl-heptanoyl-ACPmalonyl-[acyl-carrier-protein] C-acyltransferase (decarboxylating) | 6-methyl-heptanoyl-ACP + proton + Malonyl-[acyl-carrier protein] → 8-methyl-3-oxo-nonanoyl-ACP + acyl carrier protein + Carbon dioxide | cytosol | 2.3.1.41 | PGS1_05805 and PGS1_05785 | -
3OAR8M9: 8-methyl-3-oxo-nonanoyl-ACPNADP+ oxidoreductase | 8-methyl-3-oxo-nonanoyl-ACP + proton + Nicotinamide adenine dinucleotide phosphate - reduced ⇌ 8-methyl-3-hydroxy-nonanoyl-ACP + Nicotinamide adenine dinucleotide phosphate | cytosol | 1.1.1.100 | PGS1_19765 or PGS1_23105 or PGS1_05795 or PGS1_21581 | -
EAR8M9x: 8-methyl-trans-non-2-enoyl-ACPNAD+ oxidoreductase (A-specific) | 8-methyl-trans-non-2-enoyl-ACP + proton + Nicotinamide adenine dinucleotide - reduced → 8-methyl-nonanoyl-ACP + Nicotinamide adenine dinucleotide | cytosol | 1.3.1.9 | PGS1_02480 | -
3OAS8M9: 8-methyl-nonanoyl-ACPmalonyl-[acyl-carrier-protein] C-acyltransferase (decarboxylating) | 8-methyl-nonanoyl-ACP + proton + Malonyl-[acyl-carrier protein] → 10-methyl-3-oxo-undecanoyl-ACP + acyl carrier protein + Carbon dioxide | cytosol | 2.3.1.41 | PGS1_05785 and PGS1_05805 | -
3OAR10M11: 10-methyl-3-oxo-undecanoyl-ACPNADP+ oxidoreductase | 10-methyl-3-oxo-undecanoyl-ACP + proton + Nicotinamide adenine dinucleotide phosphate - reduced ⇌ 10-methyl-3-hydroxy-undecanoyl-ACP + Nicotinamide adenine dinucleotide phosphate | cytosol | 1.1.1.100 | PGS1_19765 or PGS1_23105 or PGS1_05795 or PGS1_21581 | -
ECOAH12: 3-hydroxyacyl-CoA dehydratase (3-hydroxyisobutyryl-CoA) | 2-Methylprop-2-enoyl-CoA + Water → (S)-3-Hydroxyisobutyryl-CoA | cytosol | 4.2.1.17 | PGS1_12907 or PGS1_16966 or PGS1_12932 or PGS1_12927 | -
ECOAH9: 2-Methylprop-2-enoyl-CoA (2-Methylbut-2-enoyl-CoA) | 2-methylcrotonoyl-CoA(4-) + Water ⇌ (2S,3S)-3-hydroxy-2-methylbutanoyl-CoA(4-) | cytosol | 4.2.1.17 | PGS1_12927 or PGS1_12932 or PGS1_16966 or PGS1_12907 | -
HACD9: 3-hydroxyacyl-CoA dehydrogenase (2-Methylacetoacetyl-CoA) | (2S,3S)-3-hydroxy-2-methylbutanoyl-CoA(4-) + Nicotinamide adenine dinucleotide ⇌ 2-methylacetoacetyl-CoA(4-) + proton + Nicotinamide adenine dinucleotide - reduced | cytosol | 1.1.1.35 | unknown gene and (PGS1_12927 or PGS1_16966 or PGS1_12907 or PGS1_12932) | -
FACOAL140i: Fatty-Acid- Coenzyme A Ligase (Tetradecanoate) | ATP + Coenzyme A + tetradecanoate (n-C14:0) → AMP + Diphosphate + Tetradecanoyl-CoA (n-C14:0CoA) | cytosol | 6.2.1.3 | PGS1_12176 | -
FACOAL160i: C160 Fatty Acid Activation | ATP + Coenzyme A + Hexadecanoate (n-C16:0) → AMP + Palmitoyl-CoA (n-C16:0CoA) + Diphosphate | cytosol | 6.2.1.3 | PGS1_12176 | -
FACOAL161: Fatty-Acid- Coenzyme A Ligase (Hexadecenoate) | ATP + Coenzyme A + Hexadecenoate (n-C16:1) ⇌ AMP + Hexadecenoyl-CoA (n-C16:1CoA) + Diphosphate | cytosol | - | PGS1_12176 | -
FACOAL180i: C180 Fatty Acid Activation | ATP + Coenzyme A + octadecanoate (n-C18:0) → AMP + Diphosphate + Stearoyl-CoA (n-C18:0CoA) | cytosol | 6.2.1.3 | PGS1_12176 | -
FACOAL181i: C181 Fatty Acid Activation | ATP + Coenzyme A + octadecenoate (n-C18:1) → AMP + Octadecenoyl-CoA (n-C18:1CoA) + Diphosphate | cytosol | 6.2.1.3 | PGS1_12176 | -
FACOALAI15: fatty-acid--CoA ligase (ANTEISO15) | ATP + Coenzyme A + Fatty acid (Anteiso-C15:0) ⇌ fa4coa,Anteiso-C15:0 CoA Anteisopentadecanoyl-CoA + AMP + Diphosphate | cytosol | 6.2.1.3 | PGS1_12176 | -
FACOALAI17: fatty-acid--CoA ligase (ANTEISO17) | ATP + Coenzyme A + Fatty acid (Anteiso-C17:0) ⇌ fa12coa,Anteiso-C17:0 CoA Anteisoheptadecanoyl-CoA + AMP + Diphosphate | cytosol | 6.2.1.3 | PGS1_12176 | -
FACOALI14: fatty-acid--CoA ligase (ISO14) | ATP + Coenzyme A + Fatty acid (Iso-C14:0) ⇌ AMP + fa1coa,Iso-C14:0 CoA Isotetradecanoyl-CoA + Diphosphate | cytosol | 6.2.1.3 | PGS1_12176 | -
FACOALI15: fatty-acid--CoA ligase (ISO15) | ATP + Coenzyme A + Fatty acid (Iso-C15:0) ⇌ AMP + fa3coa,Iso-C15:0 CoA Isopentadecanoyl-CoA + Diphosphate | cytosol | 6.2.1.3 | PGS1_12176 | -
FACOALI16: fatty-acid--CoA ligase (ISO16) | ATP + Coenzyme A + Fatty acid (iso-C16:0) ⇌ AMP + fa6coa,Iso-C16:0 CoA Isohexadecanoyl-CoA + Diphosphate | cytosol | 6.2.1.3 | PGS1_12176 | -
FACOALI17: fatty-acid--CoA ligase (ISO17) | ATP + Coenzyme A + Fatty acid (Iso-C17:0) ⇌ AMP + fa11coa, Iso-C17:0 CoA Isoheptadecanoyl-CoA + Diphosphate | cytosol | 6.2.1.3 | PGS1_12176 | -
HACD1: 3-hydroxyacyl-CoA dehydrogenase (acetoacetyl-CoA) | Acetoacetyl-CoA + proton + Nicotinamide adenine dinucleotide - reduced ⇌ (S)-3-hydroxybutanoyl-CoA(4-) + Nicotinamide adenine dinucleotide | cytosol | 1.1.1.35 | unknown gene and (PGS1_12927 or PGS1_12932 or PGS1_16966 or PGS1_12907) | -
ECOAH1: 3-hydroxyacyl-CoA dehydratase (3-hydroxybutanoyl-CoA) | (S)-3-hydroxybutanoyl-CoA(4-) ⇌ crotonoyl-CoA(4-) + Water | cytosol | 4.2.1.17 | PGS1_12932 or PGS1_12907 or PGS1_16966 or PGS1_12927 | -
HACD2: 3-hydroxyacyl-CoA dehydrogenase (3-oxohexanoyl-CoA) | 3-Oxohexanoyl-CoA + proton + Nicotinamide adenine dinucleotide - reduced ⇌ (S)-3-Hydroxyhexanoyl-CoA + Nicotinamide adenine dinucleotide | cytosol | 1.1.1.35 | unknown gene and (PGS1_12907 or PGS1_16966 or PGS1_12932 or PGS1_12927) | -
HACD3: 3-hydroxyacyl-CoA dehydrogenase (3-oxooctanoyl-CoA) | 3-Oxooctanoyl-CoA + proton + Nicotinamide adenine dinucleotide - reduced ⇌ (S)-3-Hydroxyoctanoyl-CoA + Nicotinamide adenine dinucleotide | cytosol | 1.1.1.35 | (PGS1_12927 or PGS1_12932 or PGS1_16966 or PGS1_12907) and unknown gene | -
ECOAH3: 3-hydroxyacyl-CoA dehydratase (3-hydroxyoctanoyl-CoA) | (S)-3-Hydroxyoctanoyl-CoA ⇌ Water + trans-Oct-2-enoyl-CoA | cytosol | 4.2.1.17 | PGS1_12927 or PGS1_12907 or PGS1_16966 or PGS1_12932 | -
HACD4: 3-hydroxyacyl-CoA dehydrogenase (3-oxodecanoyl-CoA) | 3-Oxodecanoyl-CoA + proton + Nicotinamide adenine dinucleotide - reduced ⇌ (S)-3-Hydroxydecanoyl-CoA + Nicotinamide adenine dinucleotide | cytosol | 1.1.1.35 | unknown gene and (PGS1_12927 or PGS1_12907 or PGS1_16966 or PGS1_12932) | -
ECOAH4: 3-hydroxyacyl-CoA dehydratase (3-hydroxydecanoyl-CoA) | (S)-3-Hydroxydecanoyl-CoA ⇌ trans-Dec-2-enoyl-CoA + Water | cytosol | 4.2.1.17 | PGS1_16966 or PGS1_12907 or PGS1_12932 or PGS1_12927 | -
HACD5: 3-hydroxyacyl-CoA dehydrogenase (3-oxododecanoyl-CoA) | 3-Oxododecanoyl-CoA + proton + Nicotinamide adenine dinucleotide - reduced ⇌ (S)-3-Hydroxydodecanoyl-CoA + Nicotinamide adenine dinucleotide | cytosol | 1.1.1.35 | (PGS1_12927 or PGS1_12932 or PGS1_12907 or PGS1_16966) and unknown gene | -
ECOAH5: 3-hydroxyacyl-CoA dehydratase (3-hydroxydodecanoyl-CoA) | (S)-3-Hydroxydodecanoyl-CoA ⇌ trans-Dodec-2-enoyl-CoA + Water | cytosol | 4.2.1.17 | PGS1_12927 or PGS1_12907 or PGS1_16966 or PGS1_12932 | -
HACD6: 3-hydroxyacyl-CoA dehydrogenase (3-oxotetradecanoyl-CoA) | 3-Oxotetradecanoyl-CoA + proton + Nicotinamide adenine dinucleotide - reduced ⇌ (S)-3-Hydroxytetradecanoyl-CoA + Nicotinamide adenine dinucleotide | cytosol | 1.1.1.35 | unknown gene and (PGS1_12927 or PGS1_16966 or PGS1_12907 or PGS1_12932) | -
ECOAH6: 3-hydroxyacyl-CoA dehydratase (3-hydroxytetradecanoyl-CoA) | (S)-3-Hydroxytetradecanoyl-CoA ⇌ Water + trans-Tetradec-2-enoyl-CoA | cytosol | 4.2.1.17 | PGS1_12932 or PGS1_16966 or PGS1_12907 or PGS1_12927 | -
HACD7: 3-hydroxyacyl-CoA dehydrogenase (3-oxohexadecanoyl-CoA) | 3-oxopalmitoyl-CoA(4-) + proton + Nicotinamide adenine dinucleotide - reduced ⇌ (S)-3-Hydroxyhexadecanoyl-CoA + Nicotinamide adenine dinucleotide | cytosol | 1.1.1.35 | (PGS1_12932 or PGS1_16966 or PGS1_12907 or PGS1_12927) and unknown gene | -
ECOAH7: 3-hydroxyacyl-CoA dehydratase (3-hydroxyhexadecanoyl-CoA) | (S)-3-Hydroxyhexadecanoyl-CoA ⇌ Water + trans-Hexadec-2-enoyl-CoA | cytosol | 4.2.1.17 | PGS1_12907 or PGS1_16966 or PGS1_12932 or PGS1_12927 | -
HADPCOADH3: 3-hydroxyadipyl-CoA dehydrogenase (NADH) | (3S)-3-Hydroxyadipyl-CoA + Nicotinamide adenine dinucleotide → proton + Nicotinamide adenine dinucleotide - reduced + 3-Oxoadipyl-CoA | cytosol | 1.1.1.35 | unknown gene and (PGS1_12932 or PGS1_12907 or PGS1_16966 or PGS1_12927) | -
KAS14: beta-ketoacyl-ACP synthase | Acetyl-ACP + proton + Malonyl-[acyl-carrier protein] → acyl carrier protein + Acetoacetyl-ACP + Carbon dioxide | cytosol | 2.3.1.41 | (PGS1_05805 and PGS1_05785) or PGS1_17016 | -
3OAR40: 3-oxoacyl-[acyl-carrier-protein] reductase (n-C4:0) | Acetoacetyl-ACP + proton + Nicotinamide adenine dinucleotide phosphate - reduced ⇌ (3R)-3-Hydroxyacyl-[acyl-carrier protein] + Nicotinamide adenine dinucleotide phosphate | cytosol | 1.1.1.100 | PGS1_05795 or PGS1_21581 or PGS1_19765 or PGS1_23105 | -
3HAD40: 3-hydroxyacyl-[acyl-carrier-protein] dehydratase (n-C4:0) | (3R)-3-Hydroxyacyl-[acyl-carrier protein] → But-2-enoyl-[acyl-carrier protein] + Water | cytosol | 4.2.1.59 | - | -
EAR40x: enoyl-[acyl-carrier-protein] reductase (NADH) (n-C4:0) | But-2-enoyl-[acyl-carrier protein] + proton + Nicotinamide adenine dinucleotide - reduced → Butyryl-ACP (n-C4:0ACP) + Nicotinamide adenine dinucleotide | cytosol | 1.3.1.9 | PGS1_02480 | -
3OAS60: 3-oxoacyl-[acyl-carrier-protein] synthase (n-C6:0) | Butyryl-ACP (n-C4:0ACP) + proton + Malonyl-[acyl-carrier protein] → 3-Oxohexanoyl-[acyl-carrier protein] + acyl carrier protein + Carbon dioxide | cytosol | 2.3.1.41 | (PGS1_05785 and PGS1_05805) or PGS1_17016 | -
3OAR60: 3-oxoacyl-[acyl-carrier-protein] reductase (n-C6:0) | 3-Oxohexanoyl-[acyl-carrier protein] + proton + Nicotinamide adenine dinucleotide phosphate - reduced ⇌ (R)-3-Hydroxyhexanoyl-[acyl-carrier protein] + Nicotinamide adenine dinucleotide phosphate | cytosol | 1.1.1.100 | PGS1_05795 or PGS1_21581 or PGS1_19765 or PGS1_23105 | -
3HAD60: 3-hydroxyacyl-[acyl-carrier-protein] dehydratase (n-C6:0) | (R)-3-Hydroxyhexanoyl-[acyl-carrier protein] → Water + trans-Hex-2-enoyl-[acyl-carrier protein] | cytosol | 4.2.1.59 | - | -
EAR60x: enoyl-[acyl-carrier-protein] reductase (NADH) (n-C6:0) | proton + Nicotinamide adenine dinucleotide - reduced + trans-Hex-2-enoyl-[acyl-carrier protein] → Hexanoyl-ACP (n-C6:0ACP) + Nicotinamide adenine dinucleotide | cytosol | 1.3.1.9 | PGS1_02480 | -
3OAS80: 3-oxoacyl-[acyl-carrier-protein] synthase (n-C8:0) | proton + Hexanoyl-ACP (n-C6:0ACP) + Malonyl-[acyl-carrier protein] → 3-Oxooctanoyl-[acyl-carrier protein] + acyl carrier protein + Carbon dioxide | cytosol | 2.3.1.41 | (PGS1_05805 and PGS1_05785) or PGS1_17016 | -
3OAR80: 3-oxoacyl-[acyl-carrier-protein] reductase (n-C8:0) | 3-Oxooctanoyl-[acyl-carrier protein] + proton + Nicotinamide adenine dinucleotide phosphate - reduced ⇌ (R)-3-Hydroxyoctanoyl-[acyl-carrier protein] + Nicotinamide adenine dinucleotide phosphate | cytosol | 1.1.1.100 | PGS1_21581 or PGS1_05795 or PGS1_23105 or PGS1_19765 | -
3HAD80: 3-hydroxyacyl-[acyl-carrier-protein] dehydratase (n-C8:0) | (R)-3-Hydroxyoctanoyl-[acyl-carrier protein] → Water + trans-Oct-2-enoyl-[acyl-carrier protein] | cytosol | 4.2.1.59 | - | -
EAR80x: enoyl-[acyl-carrier-protein] reductase (NADH) (n-C8:0) | proton + Nicotinamide adenine dinucleotide - reduced + trans-Oct-2-enoyl-[acyl-carrier protein] → Nicotinamide adenine dinucleotide + Octanoyl-ACP (n-C8:0ACP) | cytosol | 1.3.1.9 | PGS1_02480 | -
3OAS100: 3-oxoacyl-[acyl-carrier-protein] synthase (n-C10:0) | proton + Malonyl-[acyl-carrier protein] + Octanoyl-ACP (n-C8:0ACP) → 3-Oxodecanoyl-[acyl-carrier protein] + acyl carrier protein + Carbon dioxide | cytosol | 2.3.1.41 | (PGS1_05785 and PGS1_05805) or PGS1_17016 | -
3OAR100: 3-oxoacyl-[acyl-carrier-protein] reductase (n-C10:0) | 3-Oxodecanoyl-[acyl-carrier protein] + proton + Nicotinamide adenine dinucleotide phosphate - reduced ⇌ (R)-3-Hydroxydecanoyl-[acyl-carrier protein] + Nicotinamide adenine dinucleotide phosphate | cytosol | 1.1.1.100 | PGS1_23105 or PGS1_19765 or PGS1_21581 or PGS1_05795 | -
3HAD100: 3-hydroxyacyl-[acyl-carrier-protein] dehydratase (n-C10:0) | (R)-3-Hydroxydecanoyl-[acyl-carrier protein] → Water + trans-Dec-2-enoyl-[acyl-carrier protein] | cytosol | 4.2.1.59 | - | -
EAR100x: enoyl-[acyl-carrier-protein] reductase (NADH) (n-C10:0) | proton + Nicotinamide adenine dinucleotide - reduced + trans-Dec-2-enoyl-[acyl-carrier protein] → Decanoyl-ACP (n-C10:0ACP) + Nicotinamide adenine dinucleotide | cytosol | 1.3.1.9 | PGS1_02480 | -
3OAS120: 3-oxoacyl-[acyl-carrier-protein] synthase (n-C12:0) | Decanoyl-ACP (n-C10:0ACP) + proton + Malonyl-[acyl-carrier protein] → 3-Oxododecanoyl-[acyl-carrier protein] + acyl carrier protein + Carbon dioxide | cytosol | 2.3.1.41 | (PGS1_05805 and PGS1_05785) or PGS1_17016 | -
3OAR120: 3-oxoacyl-[acyl-carrier-protein] reductase (n-C12:0) | 3-Oxododecanoyl-[acyl-carrier protein] + proton + Nicotinamide adenine dinucleotide phosphate - reduced ⇌ (R)-3-Hydroxydodecanoyl-[acyl-carrier protein] + Nicotinamide adenine dinucleotide phosphate | cytosol | 1.1.1.100 | PGS1_05795 or PGS1_21581 or PGS1_19765 or PGS1_23105 | -
3HAD120: 3-hydroxyacyl-[acyl-carrier-protein] dehydratase (n-C12:0) | (R)-3-Hydroxydodecanoyl-[acyl-carrier protein] → Water + trans-Dodec-2-enoyl-[acyl-carrier protein] | cytosol | 4.2.1.59 | - | -
EAR120x: enoyl-[acyl-carrier-protein] reductase (NADH) (n-C12:0) | proton + Nicotinamide adenine dinucleotide - reduced + trans-Dodec-2-enoyl-[acyl-carrier protein] → Dodecanoyl-ACP (n-C12:0ACP) + Nicotinamide adenine dinucleotide | cytosol | 1.3.1.9 | PGS1_02480 | -
3OAS140: 3-oxoacyl-[acyl-carrier-protein] synthase (n-C14:0) | Dodecanoyl-ACP (n-C12:0ACP) + proton + Malonyl-[acyl-carrier protein] → 3-Oxotetradecanoyl-[acyl-carrier protein] + acyl carrier protein + Carbon dioxide | cytosol | 2.3.1.41 | (PGS1_05805 and PGS1_05785) or PGS1_17016 | -
3OAR140: 3-oxoacyl-[acyl-carrier-protein] reductase (n-C14:0) | 3-Oxotetradecanoyl-[acyl-carrier protein] + proton + Nicotinamide adenine dinucleotide phosphate - reduced ⇌ (R)-3-Hydroxytetradecanoyl-[acyl-carrier protein] + Nicotinamide adenine dinucleotide phosphate | cytosol | 1.1.1.100 | PGS1_05795 or PGS1_21581 or PGS1_19765 or PGS1_23105 | -
3HAD140: 3-hydroxyacyl-[acyl-carrier-protein] dehydratase (n-C14:0) | (R)-3-Hydroxytetradecanoyl-[acyl-carrier protein] → Water + trans-Tetradec-2-enoyl-[acyl-carrier protein] | cytosol | 4.2.1.59 | - | -
EAR140x: enoyl-[acyl-carrier-protein] reductase (NADH) (n-C14:0) | proton + Nicotinamide adenine dinucleotide - reduced + trans-Tetradec-2-enoyl-[acyl-carrier protein] → Myristoyl-ACP (n-C14:0ACP) + Nicotinamide adenine dinucleotide | cytosol | 1.3.1.9 | PGS1_02480 | -
3OAS160: 3-oxoacyl-[acyl-carrier-protein] synthase (n-C16:0) | proton + Malonyl-[acyl-carrier protein] + Myristoyl-ACP (n-C14:0ACP) → 3-Oxohexadecanoyl-[acyl-carrier protein] + acyl carrier protein + Carbon dioxide | cytosol | 2.3.1.41 | (PGS1_05785 and PGS1_05805) or PGS1_17016 | -
3OAR160: 3-oxoacyl-[acyl-carrier-protein] reductase (n-C16:0) | 3-Oxohexadecanoyl-[acyl-carrier protein] + proton + Nicotinamide adenine dinucleotide phosphate - reduced ⇌ R-3-hydroxypalmitoyl-[acyl-carrier protein] + Nicotinamide adenine dinucleotide phosphate | cytosol | 1.1.1.100 | PGS1_05795 or PGS1_21581 or PGS1_19765 or PGS1_23105 | -
3HAD160: 3-hydroxyacyl-[acyl-carrier-protein] dehydratase (n-C16:0) | R-3-hydroxypalmitoyl-[acyl-carrier protein] → Water + trans-Hexadec-2-enoyl-[acyl-carrier protein] | cytosol | 4.2.1.59 | - | -
EAR160x: enoyl-[acyl-carrier-protein] reductase (NADH) (n-C16:0) | proton + Nicotinamide adenine dinucleotide - reduced + trans-Hexadec-2-enoyl-[acyl-carrier protein] → Nicotinamide adenine dinucleotide + Palmitoyl-ACP (n-C16:0ACP) | cytosol | 1.3.1.9 | PGS1_02480 | -
3OAS180: 3-oxoacyl-[acyl-carrier-protein] synthase (n-C18:0) | proton + Malonyl-[acyl-carrier protein] + Palmitoyl-ACP (n-C16:0ACP) → 3-Oxooctadecanoyl-[acyl-carrier protein] + acyl carrier protein + Carbon dioxide | cytosol | 2.3.1.41 | PGS1_05785 and PGS1_05805 | -
3OAR180: 3-oxoacyl-[acyl-carrier-protein] reductase (n-C18:0) | 3-Oxooctadecanoyl-[acyl-carrier protein] + proton + Nicotinamide adenine dinucleotide phosphate - reduced ⇌ (R)-3-Hydroxyoctadecanoyl-[acyl-carrier protein] + Nicotinamide adenine dinucleotide phosphate | cytosol | 1.1.1.100 | PGS1_05795 or PGS1_21581 or PGS1_19765 or PGS1_23105 | -
3HAD180: 3-hydroxyacyl-[acyl-carrier-protein] dehydratase (n-C18:0) | (R)-3-Hydroxyoctadecanoyl-[acyl-carrier protein] → Water + trans-octadec-2-enoyl-[acyl-carrier protein] | cytosol | 4.2.1.59 | - | -
EAR180x: enoyl-[acyl-carrier-protein] reductase (NADH) (n-C18:0) | proton + Nicotinamide adenine dinucleotide - reduced + trans-octadec-2-enoyl-[acyl-carrier protein] → Nicotinamide adenine dinucleotide + Octadecanoyl-ACP (n-C18:0ACP) | cytosol | 1.3.1.9 | PGS1_02480 | -

Genes: PGS1_23105, PGS1_19765, PGS1_21581, PGS1_05795, PGS1_05785, PGS1_05805, PGS1_17016, PGS1_02480, PGS1_12932, PGS1_12907, PGS1_16966, PGS1_12927, PGS1_12176